One subsystem of KBase model GCF_000179395.2, a genome-scale metabolic model of Corynebacterium variabile DSM 44702: 10 reactions and 6 genes.
The model file names no subsystems; reactions are grouped by the subsystem or pathway that their identifiers have in BiGG, VMH, KEGG or MetaCyc, so a group may be only a fragment of its pathway.

- Succinyl-CoA + Dihydrolipoamide <=> CoA + S-Succinyldihydrolipoamide in the cytosol. succinyl-CoA:enzyme N6-(dihydrolipoyl)lysine S-succinyltransferase (EC 2.3.1.61), encoded by CVAR_RS09730. KEGG R02570.
- Lipoamide + 3-Carboxy-1-hydroxypropyl-ThPP <=> TPP + S-Succinyldihydrolipoamide in the cytosol. 3-Carboxy-1-hydroxypropyl-ThPP:lipoamde (EC 1.2.4.2), encoded by CVAR_RS09730. KEGG R03316.
- 2-Oxoglutarate + TPP + H+ => CO2 + 3-Carboxy-1-hydroxypropyl-ThPP in the cytosol. 2-Oxoglutarate:Thiamin diphosphate 2-oxidoreductase(decarboxylating (EC 1.2.4.2), encoded by CVAR_RS09730. KEGG R00621.
- NAD + L-Malate <=> NADH + Oxaloacetate + H+ in the cytosol. (S)-malate:NAD+ oxidoreductase (EC 1.1.1.299, 1.1.1.37), encoded by CVAR_RS04810. KEGG R00342.
- H2O + Acetyl-CoA + Oxaloacetate => CoA + H+ + Citrate in the cytosol. acetyl-CoA:oxaloacetate C-acetyltransferase (thioester-hydrolysing) (EC 2.3.3.1, 2.3.3.16, 2.3.3.3), encoded by CVAR_RS03380. KEGG R00351.
- Citrate <=> H2O + cis-Aconitate in the cytosol. citrate hydro-lyase (cis-aconitate-forming) (EC 4.2.1.3, 4.2.1.4), encoded by CVAR_RS07680. KEGG R01325.
- Isocitrate <=> H2O + cis-Aconitate in the cytosol. isocitrate hydro-lyase (cis-aconitate-forming) (EC 4.2.1.3), encoded by CVAR_RS07680. KEGG R01900.
- L-Malate <=> H2O + Fumarate in the cytosol. (S)-malate hydro-lyase (fumarate-forming) (EC 4.2.1.2), encoded by CVAR_RS10080. KEGG R01082.
- NADP + Isocitrate <=> NADPH + H+ + Oxalosuccinate in the cytosol. Isocitrate:NADP+ oxidoreductase (decarboxylating) (EC 1.1.1.42), encoded by CVAR_RS11730. KEGG R01899.
- H+ + Oxalosuccinate => CO2 + 2-Oxoglutarate in the cytosol. oxalosuccinate carboxy-lyase (2-oxoglutarate-forming) (EC 1.1.1.42, 4.1.1.-), encoded by CVAR_RS11730. KEGG R00268.

Subsystem: Citrate cycle (TCA cycle)